KBase model GCF_000006965.1: Reactions with no subsystem (part 1 of 2)
Organism: Sinorhizobium meliloti 1021
226 reactions and 229 genes.

- ATP + CoA + fa6 => PPi + AMP + fa6coa in the cytosol. FACOAL160(ISO) (EC 6.2.1.3), encoded by SM_b20650 and SMc02162 and SMa0150 and SMc00592.
- fa6coa + 1-isohexadecanoyl-sn-glycerol 3-phosphate => CoA + H+ + 1,2-diisohexadecanoyl-sn-glycerol 3-phosphate in the cytosol. isohexadecanoyl-1-acylglycerol-3-phosphate O-acyltransferase (EC 2.3.1.51), encoded by SMc01116 and SMc00714 and SMc02158.
- CTP + 1,2-diisohexadecanoyl-sn-glycerol 3-phosphate <=> PPi + H+ + CDP-1,2-diisohexadecanoylglycerol in the cytosol. isohexadecanoyl-phosphatidate cytidylyltransferase (EC 2.7.7.41), encoded by SMc02157 and SMc02096.
- L-Serine + CDP-1,2-diisohexadecanoylglycerol => CMP + 2 H+ + Diisohexadecanoylphosphatidylserine in the cytosol. isohexadecanoyl-CDPdiacylglycerol-serine O-phosphatidyltransferase (EC 2.7.8.8), encoded by SMc00552.
- 2 H+ + Diisohexadecanoylphosphatidylserine <=> CO2 + Diisohexadecanoylphosphatidylethanolamine in the cytosol. isohexadecanoyl-phosphatidylserine decarboxylase (EC 4.1.1.65), encoded by SMc00551.
- Glycerol-3-phosphate + CDP-1,2-diisohexadecanoylglycerol <=> CMP + Diisohexadecanoylphosphatidylglycerophosphate in the cytosol. isohexadecanoyl-CDPdiacylglycerol:sn-glycerol-3-phosphate 3-phosphatidyltransferase (EC 2.7.8.5), encoded by SMc00601 and SMc02159.
- H2O + Diisohexadecanoylphosphatidylglycerophosphate => Phosphate + H+ + Diisohexadecanoylphosphatidylglycerol in the cytosol. isohexadecanoyl-Phosphatidylglycerophosphate phosphohydrolase (EC 3.1.3.27), encoded by SMc04406.
- 2 Diisohexadecanoylphosphatidylglycerol <=> Glycerol + Isohexadecanoylcardiolipin (B. subtilis) in the cytosol. isohexadecanoyl-cardiolipin synthase, encoded by SMc04448 and SMc02076.
- 2 Phosphatidylglycerol dioctadecanoyl <=> Glycerol + Stearoylcardiolipin (B. subtilis) in the cytosol. stearoyl-cardiolipin synthase, encoded by SMc04448 and SMc02076.
- 2 Diisoheptadecanoylphosphatidylglycerol <=> Glycerol + Isoheptadecanoylcardiolipin (B. subtilis) in the cytosol. isoheptadecanoyl-cardiolipin synthase, encoded by SMc04448 and SMc02076.
- 2 Dianteisoheptadecanoylphosphatidylglycerol <=> Glycerol + Anteisoheptadecanoylcardiolipin (B. subtilis) in the cytosol. anteisoheptadecanoyl-cardiolipin synthase, encoded by SMc04448 and SMc02076.
- 2 Phosphatidylglycerol ditetradecanoyl <=> Glycerol + Myristoylcardiolipin (B. subtilis) in the cytosol. myristoyl-cardiolipin synthase, encoded by SMc04448 and SMc02076.
- 2 Diisopentadecanoylphosphatidylglycerol <=> Glycerol + Isopentadecanoylcardiolipin (B. subtilis) in the cytosol. isopentadecanoyl-cardiolipin synthase, encoded by SMc04448 and SMc02076.
- 2 Phosphatidylglycerol dihexadecanoyl <=> Glycerol + Palmitoylcardiolipin (B. subtilis) in the cytosol. palmitoyl-cardiolipin synthase, encoded by SMc04448 and SMc02076.
- 2 Diisotetradecanoylphosphatidylglycerol <=> Glycerol + Isotetradecanoylcardiolipin (B. subtilis) in the cytosol. isotetradecanoyl-cardiolipin synthase, encoded by SMc04448 and SMc02076.
- 2 Dianteisopentadecanoylphosphatidylglycerol <=> Glycerol + Anteisopentadecanoylcardiolipin (B. subtilis) in the cytosol. anteisopentadecanoyl-cardiolipin synthase, encoded by SMc04448 and SMc02076.
- 35.5403 H2O + 40.1102 ATP + 0.00309647 NAD + 0.00309647 NADP + 0.00309647 CoA + 0.00309647 FAD + 0.00309647 Pyridoxal phosphate + 0.00309647 S-Adenosyl-L-methionine + 0.219088 L-Glutamate + 0.00309647 Heme + 0.00309647 Mn2+ + 0.50987 Glycine + 0.00309647 Zn2+ + 0.427934 L-Alanine + 0.135407 GTP + 0.285438 L-Lysine + 0.200831 L-Aspartate + 0.00309647 GSH + 0.00309647 Sulfate + 0.246697 L-Arginine + 0.0841036 CTP + 0.219088 L-Glutamine + 0.179456 L-Serine + 0.00309647 TPP + 0.00309647 Cu2+ + 0.127801 L-Methionine + 0.0908319 UTP + 0.00309647 Ca2+ + 0.0472019 L-Tryptophan + 0.154519 L-Phenylalanine + 0.120677 L-Tyrosine + 0.0761465 L-Cysteine + 0.00309647 Tetrahydrofolate + 0.00309647 Cl- + 0.375389 L-Leucine + 0.0121101 dATP + 0.00309647 Putrescine + 0.0792636 L-Histidine + 0.184355 L-Proline + 0.200831 L-Asparagine + 0.00309647 Co2+ + 0.352233 L-Valine + 0.211073 L-Threonine + 0.00309647 Calomide + 0.00309647 10-Formyltetrahydrofolate + 0.00309647 K+ + 0.00309647 Riboflavin + 0.0199272 dGTP + 0.00309647 Mg + 0.00309647 Spermidine + 0.241799 L-Isoleucine + 0.00309647 5-Methyltetrahydrofolate + 0.0199272 dCTP + 0.0121101 TTP + 0.00309647 Siroheme + 0.0250106 Bactoprenyl diphosphate + 0.00309647 Fe2+ + 0.00309647 fe3 + 0.00309647 ACP + 0.00309647 2-Demethylmenaquinone 8 + 0.0250106 core oligosaccharide lipid A + 0.00309647 Menaquinone 8 + 0.010648 phosphatidylethanolamine dioctadecanoyl + 0.010648 Phosphatidylglycerol dioctadecanoyl + 0.00309647 Ubiquinone-8 + 0.0250106 Peptidoglycan polymer (n subunits) + 0.010648 Diisoheptadecanoylphosphatidylethanolamine + 0.010648 Dianteisoheptadecanoylphosphatidylethanolamine + 0.010648 Diisoheptadecanoylphosphatidylglycerol + 0.010648 Dianteisoheptadecanoylphosphatidylglycerol + 0.010648 Stearoylcardiolipin (B. subtilis) + 0.010648 Isoheptadecanoylcardiolipin (B. subtilis) + 0.010648 Anteisoheptadecanoylcardiolipin (B. subtilis) + Protein biosynthesis + DNA replication + RNA transcription => 40 ADP + 39.9969 Phosphate + 0.484593 PPi + 40 H+ + 0.00309647 Dimethylbenzimidazole + 0.00309647 Cobinamide + Biomass + 0.00309647 apo-ACP + 0.0250106 Peptidoglycan polymer (n-1 subunits) in the cytosol. GramNegativeBiomass auto biomass, no gene assigned.
- Undecaprenyl-diphospho-N-acetylmuramoyl--N-acetylglucosamine-L-ala-D-glu-meso-2-6-diaminopimeloyl-D-ala-D-ala + Peptidoglycan polymer (n-1 subunits) <=> Bactoprenyl diphosphate + Peptidoglycan polymer (n subunits) in the cytosol. Peptidoglycan subunit synthesis, encoded by SM_b21297 and SMc02856 and SMa1905 and SMa2294 and SMc00122 and SMc01334 and SMc04357.
- Glycerol-3-phosphate + fa6coa => CoA + 1-isohexadecanoyl-sn-glycerol 3-phosphate in the cytosol. isohexadecanoyl-glycerol-3-phosphate O-acyltransferase (EC 2.3.1.15), encoded by SMc01362 and SMc01784.
- CoA + 2 H+ + 14-methyl-pentadecanoyl-ACP <=> fa6coa + ACP in the cytosol. 14-methyl-pentadecanoyl-ACP:[acyl-carrier-protein] transferase (EC 2.3.1.0), encoded by SMc00571.
- CoA + Myristoyl-ACP <=> Myristoyl-CoA + ACP in the cytosol. [Acyl-carrier-protein] acetyltransferase, encoded by SMc00571.
- Glycerol-3-phosphate + Myristoyl-CoA => CoA + 1-tetradecanoyl-sn-glycerol 3-phosphate in the cytosol. myristoyl-glycerol-3-phosphate O-acyltransferase (EC 2.3.1.15), encoded by SMc01362 and SMc01784.
- H+ + Myristoyl-CoA + 1-tetradecanoyl-sn-glycerol 3-phosphate => CoA + 1,2-ditetradecanoyl-sn-glycerol 3-phosphate in the cytosol. myristoyl-1-acylglycerol-3-phosphate O-acyltransferase (EC 2.3.1.51), encoded by SMc01116 and SMc00714 and SMc02158.
- CoA + H+ + Octodecanoyl-ACP <=> strcoa + ACP in the cytosol. stearyl-ACP:[acyl-carrier-protein] transferase (EC 2.3.1.3), encoded by SMc00571.
- H+ + strcoa + 1-octadecanoyl-sn-glycerol 3-phosphate => CoA + 1,2-dioctadecanoyl-sn-glycerol 3-phosphate in the cytosol. stearoyl-1-acylglycerol-3-phosphate O-acyltransferase (EC 2.3.1.51), encoded by SMc01116 and SMc00714 and SMc02158.
- CoA + 2 H+ + 13-methyl-tetra-decanoyl-ACP <=> fa3coa + ACP in the cytosol. 13-methyl-tetra-decanoyl-ACP:[acyl-carrier-protein] transferase (EC 2.3.1.0), encoded by SMc00571.
- Glycerol-3-phosphate + fa3coa => CoA + 1-isopentadecanoyl-sn-glycerol 3-phosphate in the cytosol. isopentadecanoyl-glycerol-3-phosphate O-acyltransferase (EC 2.3.1.15), encoded by SMc01362 and SMc01784.
- fa3coa + 1-isopentadecanoyl-sn-glycerol 3-phosphate => CoA + H+ + 1,2-diisopentadecanoyl-sn-glycerol 3-phosphate in the cytosol. isopentadecanoyl-1-acylglycerol-3-phosphate O-acyltransferase (EC 2.3.1.51), encoded by SMc01116 and SMc00714 and SMc02158.
- CTP + 1,2-diisopentadecanoyl-sn-glycerol 3-phosphate <=> PPi + H+ + CDP-1,2-diisopentadecanoylglycerol in the cytosol. isopentadecanoyl-phosphatidate cytidylyltransferase (EC 2.7.7.41), encoded by SMc02157 and SMc02096.
- Glycerol-3-phosphate + CDP-1,2-diisopentadecanoylglycerol <=> CMP + Diisopentadecanoylphosphatidylglycerophosphate in the cytosol. isopentadecanoyl-CDPdiacylglycerol:sn-glycerol-3-phosphate 3-phosphatidyltransferase (EC 2.7.8.5), encoded by SMc00601 and SMc02159.
- H2O + Diisopentadecanoylphosphatidylglycerophosphate => Phosphate + H+ + Diisopentadecanoylphosphatidylglycerol in the cytosol. isopentadecanoyl-Phosphatidylglycerophosphate phosphohydrolase (EC 3.1.3.27), encoded by SMc04406.
- L-Serine + CDP-1,2-diisopentadecanoylglycerol => CMP + 2 H+ + Diisopentadecanoylphosphatidylserine in the cytosol. isopentadecanoyl-CDPdiacylglycerol-serine O-phosphatidyltransferase (EC 2.7.8.8), encoded by SMc00552.
- 2 H+ + Diisopentadecanoylphosphatidylserine <=> CO2 + Diisopentadecanoylphosphatidylethanolamine in the cytosol. isopentadecanoyl-phosphatidylserine decarboxylase (EC 4.1.1.65), encoded by SMc00551.
- 2-Methylbutyryl-CoA + ACP <=> CoA + H+ + 2-methylbutyryl-ACP in the cytosol. 2-methylbutanoyl-CoA:[acyl-carrier-protein] transferase (EC 2.3.1.0), encoded by SMc00571.
- Malonyl-acyl-carrierprotein- + 2-methylbutyryl-ACP => CO2 + ACP + 4-methyl-3-oxo-hexanoyl-ACP in the cytosol. 4-methyl-3-oxo-hexanoyl-ACP:malonyl-[acyl-carrier-protein] C-acyltransferase (decarboxylating) (EC 2.3.1.0), encoded by SMc04273 and SMa0853 and SMc01785 and SMc00574.
- Isobutyryl-CoA + ACP <=> CoA + H+ + isobutyryl-ACP in the cytosol. 2-methylpropionyl-CoA:[acyl-carrier-protein] transferase (EC 2.3.1.0), encoded by SMc00571.
- Malonyl-acyl-carrierprotein- + isobutyryl-ACP => CO2 + ACP + 4-methyl-3-oxo-pentanoyl-ACP in the cytosol. 2-methylpropionyl-ACP:malonyl-[acyl-carrier-protein] C-acyltransferase (decarboxylating) (EC 2.3.1.0), encoded by SMc04273 and SMa0853 and SMc01785 and SMc00574.
- CoA + 2 H+ + 14-methyl-hexa-decanoyl-ACP <=> fa12coa + ACP in the cytosol. 14-methyl-hexa-decanoyl-ACP:[acyl-carrier-protein] transferase (EC 2.3.1.0), encoded by SMc00571.
- fa12coa + 1-anteisoheptadecanoyl-sn-glycerol 3-phosphate => CoA + H+ + 1,2-dianteisoheptadecanoyl-sn-glycerol 3-phosphate in the cytosol. anteisoheptadecanoyl-1-acylglycerol-3-phosphate O-acyltransferase (EC 2.3.1.51), encoded by SMc01116 and SMc00714 and SMc02158.
- CTP + 1,2-dianteisoheptadecanoyl-sn-glycerol 3-phosphate <=> PPi + H+ + CDP-1,2-dianteisoheptadecanoylglycerol in the cytosol. anteisoheptadecanoyl-phosphatidate cytidylyltransferase (EC 2.7.7.41), encoded by SMc02157 and SMc02096.
- L-Serine + CDP-1,2-dianteisoheptadecanoylglycerol => CMP + 2 H+ + Dianteisoheptadecanoylphosphatidylserine in the cytosol. anteisoheptadecanoyl-CDPdiacylglycerol-serine O-phosphatidyltransferase (EC 2.7.8.8), encoded by SMc00552.
- 2 H+ + Dianteisoheptadecanoylphosphatidylserine <=> CO2 + Dianteisoheptadecanoylphosphatidylethanolamine in the cytosol. anteisoheptadecanoyl-phosphatidylserine decarboxylase (EC 4.1.1.65), encoded by SMc00551.
- Glycerol-3-phosphate + CDP-1,2-dianteisoheptadecanoylglycerol <=> CMP + Dianteisoheptadecanoylphosphatidylglycerophosphate in the cytosol. anteisoheptadecanoyl-CDPdiacylglycerol:sn-glycerol-3-phosphate 3-phosphatidyltransferase (EC 2.7.8.5), encoded by SMc00601 and SMc02159.
- H2O + Dianteisoheptadecanoylphosphatidylglycerophosphate => Phosphate + H+ + Dianteisoheptadecanoylphosphatidylglycerol in the cytosol. anteisoheptadecanoyl-Phosphatidylglycerophosphate phosphohydrolase (EC 3.1.3.27), encoded by SMc04406.
- Glycerol-3-phosphate + fa12coa => CoA + 1-anteisoheptadecanoyl-sn-glycerol 3-phosphate in the cytosol. anteisoheptadecanoyl-glycerol-3-phosphate O-acyltransferase (EC 2.3.1.15), encoded by SMc01362 and SMc01784.
- CoA + 2 H+ + 12-methyl-tetra-decanoyl-ACP <=> fa4coa + ACP in the cytosol. 12-methyl-tetra-decanoyl-ACP:[acyl-carrier-protein] transferase (EC 2.3.1.0), encoded by SMc00571.
- Glycerol-3-phosphate + fa4coa => CoA + 1-anteisopentadecanoyl-sn-glycerol 3-phosphate in the cytosol. anteisopentadecanoyl-glycerol-3-phosphate O-acyltransferase (EC 2.3.1.15), encoded by SMc01362 and SMc01784.
- fa4coa + 1-anteisopentadecanoyl-sn-glycerol 3-phosphate => CoA + H+ + 1,2-dianteisopentadecanoyl-sn-glycerol 3-phosphate in the cytosol. anteisopentadecanoyl-1-acylglycerol-3-phosphate O-acyltransferase (EC 2.3.1.51), encoded by SMc01116 and SMc00714 and SMc02158.
- CTP + 1,2-dianteisopentadecanoyl-sn-glycerol 3-phosphate <=> PPi + H+ + CDP-1,2-dianteisopentadecanoylglycerol in the cytosol. anteisopentadecanoyl-phosphatidate cytidylyltransferase (EC 2.7.7.41), encoded by SMc02157 and SMc02096.
- L-Serine + CDP-1,2-dianteisopentadecanoylglycerol => CMP + 2 H+ + Dianteisopentadecanoylphosphatidylserine in the cytosol. anteisopentadecanoyl-CDPdiacylglycerol-serine O-phosphatidyltransferase (EC 2.7.8.8), encoded by SMc00552.
- 2 H+ + Dianteisopentadecanoylphosphatidylserine <=> CO2 + Dianteisopentadecanoylphosphatidylethanolamine in the cytosol. anteisopentadecanoyl-phosphatidylserine decarboxylase (EC 4.1.1.65), encoded by SMc00551.
- Glycerol-3-phosphate + CDP-1,2-dianteisopentadecanoylglycerol <=> CMP + Dianteisopentadecanoylphosphatidylglycerophosphate in the cytosol. anteisopentadecanoyl-CDPdiacylglycerol:sn-glycerol-3-phosphate 3-phosphatidyltransferase (EC 2.7.8.5), encoded by SMc00601 and SMc02159.
- H2O + Dianteisopentadecanoylphosphatidylglycerophosphate => Phosphate + H+ + Dianteisopentadecanoylphosphatidylglycerol in the cytosol. anteisopentadecanoyl-Phosphatidylglycerophosphate phosphohydrolase (EC 3.1.3.27), encoded by SMc04406.
- CoA + 2 H+ + 12-methyl-tridecanoyl-ACP <=> fa1coa + ACP in the cytosol. 12-methyl-tridecanoyl-ACP:[acyl-carrier-protein] transferase (EC 2.3.1.0), encoded by SMc00571.
- fa1coa + 1-isotetradecanoyl-sn-glycerol 3-phosphate => CoA + H+ + 1,2-diisotetradecanoyl-sn-glycerol 3-phosphate in the cytosol. isotetradecanoyl-1-acylglycerol-3-phosphate O-acyltransferase (EC 2.3.1.51), encoded by SMc01116 and SMc00714 and SMc02158.
- CTP + 1,2-diisotetradecanoyl-sn-glycerol 3-phosphate <=> PPi + H+ + CDP-1,2-diisotetradecanoylglycerol in the cytosol. isotetradecanoyl-phosphatidate cytidylyltransferase (EC 2.7.7.41), encoded by SMc02157 and SMc02096.
- L-Serine + CDP-1,2-diisotetradecanoylglycerol => CMP + 2 H+ + Diisotetradecanoylphosphatidylserine in the cytosol. isotetradecanoyl-CDPdiacylglycerol-serine O-phosphatidyltransferase (EC 2.7.8.8), encoded by SMc00552.
- 2 H+ + Diisotetradecanoylphosphatidylserine <=> CO2 + Diisotetradecanoylphosphatidylethanolamine in the cytosol. isotetradecanoyl-phosphatidylserine decarboxylase (EC 4.1.1.65), encoded by SMc00551.
- Glycerol-3-phosphate + CDP-1,2-diisotetradecanoylglycerol <=> CMP + Diisotetradecanoylphosphatidylglycerophosphate in the cytosol. isotetradecanoyl-CDPdiacylglycerol:sn-glycerol-3-phosphate 3-phosphatidyltransferase (EC 2.7.8.5), encoded by SMc00601 and SMc02159.
- H2O + Diisotetradecanoylphosphatidylglycerophosphate => Phosphate + H+ + Diisotetradecanoylphosphatidylglycerol in the cytosol. isotetradecanoyl-Phosphatidylglycerophosphate phosphohydrolase (EC 3.1.3.27), encoded by SMc04406.
- Glycerol-3-phosphate + fa1coa => CoA + 1-isotetradecanoyl-sn-glycerol 3-phosphate in the cytosol. isotetradecanoyl-glycerol-3-phosphate O-acyltransferase (EC 2.3.1.15), encoded by SMc01362 and SMc01784.
- CoA + 2 H+ + 15-methyl-hexa-decanoyl-ACP <=> fa11coa + ACP in the cytosol. 15-methyl-hexa-decanoyl-ACP:[acyl-carrier-protein] transferase (EC 2.3.1.0), encoded by SMc00571.
- Glycerol-3-phosphate + fa11coa => CoA + 1-isoheptadecanoyl-sn-glycerol 3-phosphate in the cytosol. isoheptadecanoyl-glycerol-3-phosphate O-acyltransferase (EC 2.3.1.15), encoded by SMc01362 and SMc01784.
- fa11coa + 1-isoheptadecanoyl-sn-glycerol 3-phosphate => CoA + H+ + 1,2-diisoheptadecanoyl-sn-glycerol 3-phosphate in the cytosol. isoheptadecanoyl-1-acylglycerol-3-phosphate O-acyltransferase (EC 2.3.1.51), encoded by SMc01116 and SMc00714 and SMc02158.
- CTP + 1,2-diisoheptadecanoyl-sn-glycerol 3-phosphate <=> PPi + H+ + CDP-1,2-diisoheptadecanoylglycerol in the cytosol. isoheptadecanoyl-phosphatidate cytidylyltransferase (EC 2.7.7.41), encoded by SMc02157 and SMc02096.
- L-Serine + CDP-1,2-diisoheptadecanoylglycerol => CMP + 2 H+ + Diisoheptadecanoylphosphatidylserine in the cytosol. isoheptadecanoyl-CDPdiacylglycerol-serine O-phosphatidyltransferase (EC 2.7.8.8), encoded by SMc00552.
- 2 H+ + Diisoheptadecanoylphosphatidylserine <=> CO2 + Diisoheptadecanoylphosphatidylethanolamine in the cytosol. isoheptadecanoyl-phosphatidylserine decarboxylase (EC 4.1.1.65), encoded by SMc00551.
- Glycerol-3-phosphate + CDP-1,2-diisoheptadecanoylglycerol <=> CMP + Diisoheptadecanoylphosphatidylglycerophosphate in the cytosol. isoheptadecanoyl-CDPdiacylglycerol:sn-glycerol-3-phosphate 3-phosphatidyltransferase (EC 2.7.8.5), encoded by SMc00601 and SMc02159.
- H2O + Diisoheptadecanoylphosphatidylglycerophosphate => Phosphate + H+ + Diisoheptadecanoylphosphatidylglycerol in the cytosol. isoheptadecanoyl-Phosphatidylglycerophosphate phosphohydrolase (EC 3.1.3.27), encoded by SMc04406.
- Isovaleryl-CoA + ACP <=> CoA + H+ + isovaleryl-ACP in the cytosol. 3-methylbutanoyl-CoA:[acyl-carrier-protein] transferase (EC 2.3.1.0), encoded by SMc00571.
- Malonyl-acyl-carrierprotein- + isovaleryl-ACP => CO2 + ACP + 5-methyl-3-oxo-hexanoyl-ACP in the cytosol. 3-methylbutanoyl-ACP:malonyl-[acyl-carrier-protein] C-acyltransferase (decarboxylating) (EC 2.3.1.0), encoded by SMc04273 and SMa0853 and SMc01785 and SMc00574.
- NADPH + H+ + 5-methyl-3-oxo-hexanoyl-ACP <=> NADP + 5-methyl-3-hydroxy-hexanoyl-ACP in the cytosol. 5-methyl-3-oxo-hexanoyl-ACP:NADP+ oxidoreductase (EC 1.1.1.0), encoded by SMa0854 and SMc01157 and SMa1367 and SMc00572 and SMa0959 and SMc04391 and SMa1398.
- 5-methyl-3-hydroxy-hexanoyl-ACP => H2O + 5-methyl-trans-hex-2-enoyl-ACP in the cytosol. 5-methyl-3-hydroxy-hexanoyl-ACP hydro-lyase (EC 4.2.1.0), no gene assigned.
- NADPH + H+ + 5-methyl-trans-hex-2-enoyl-ACP => NADP + 5-methyl-hexanoyl-ACP in the cytosol. 5-methyl-trans-hex-2-enoyl-ACP:NADP+ oxidoreductase (A-specific) (EC 1.3.1.0), encoded by SM_b20493.
- Malonyl-acyl-carrierprotein- + 5-methyl-hexanoyl-ACP => CO2 + ACP + 7-methyl-3-oxo-octanoyl-ACP in the cytosol. 5-methyl-hexanoyl-ACP:malonyl-[acyl-carrier-protein] C-acyltransferase (decarboxylating) (EC 2.3.1.0), encoded by SMc04273 and SMa0853 and SMc01785 and SMc00574.
- NADPH + H+ + 7-methyl-3-oxo-octanoyl-ACP <=> NADP + 7-methyl-3-hydroxy-octanoyl-ACP in the cytosol. 7-methyl-3-oxo-octanoyl-ACP:NADP+ oxidoreductase (EC 1.1.1.0), encoded by SMa0854 and SMc01157 and SMa1367 and SMc00572 and SMa0959 and SMc04391 and SMa1398.
- 7-methyl-3-hydroxy-octanoyl-ACP => H2O + 7-methyl-trans-oct-2-enoyl-ACP in the cytosol. 7-methyl-3-hydroxy-octanoyl-ACP hydro-lyase (EC 4.2.1.0), no gene assigned.
- NADH + H+ + 7-methyl-trans-oct-2-enoyl-ACP => NAD + 7-methyl-octanoyl-ACP in the cytosol. 7-methyl-trans-oct-2-enoyl-ACP:NAD+ oxidoreductase (A-specific) (EC 1.3.1.0), encoded by SMc00326 and SMc00005.
- Malonyl-acyl-carrierprotein- + 7-methyl-octanoyl-ACP => CO2 + ACP + 9-methyl-3-oxo-decanoyl-ACP in the cytosol. 7-methyl-octanoyl-ACP:malonyl-[acyl-carrier-protein] C-acyltransferase (decarboxylating) (EC 2.3.1.0), encoded by SMc04273 and SMa0853 and SMc01785 and SMc00574.
- NADPH + H+ + 9-methyl-3-oxo-decanoyl-ACP <=> NADP + 9-methyl-3-hydroxy-decanoyl-ACP in the cytosol. 9-methyl-3-oxo-decanoyl-ACP:NADP+ oxidoreductase (EC 1.1.1.0), encoded by SMa0854 and SMc01157 and SMa1367 and SMc00572 and SMa0959 and SMc04391 and SMa1398.
- 9-methyl-3-hydroxy-decanoyl-ACP => H2O + 9-methyl-trans-dec-2-enoyl-ACP in the cytosol. 9-methyl-3-hydroxy-decanoyl-ACP hydro-lyase (EC 4.2.1.0), no gene assigned.
- NADH + H+ + 9-methyl-trans-dec-2-enoyl-ACP => NAD + 9-methyl-decanoyl-ACP in the cytosol. 9-methyl-trans-dec-2-enoyl-ACP:NAD+ oxidoreductase (A-specific) (EC 1.3.1.0), encoded by SMc00326 and SMc00005.
- Malonyl-acyl-carrierprotein- + 9-methyl-decanoyl-ACP => CO2 + ACP + 11-methyl-3-oxo-dodecanoyl-ACP in the cytosol. 9-methyl-decanoyl-ACP:malonyl-[acyl-carrier-protein] C-acyltransferase (decarboxylating) (EC 2.3.1.0), encoded by SMc04273 and SMa0853 and SMc01785 and SMc00574.
- NADPH + H+ + 11-methyl-3-oxo-dodecanoyl-ACP <=> NADP + 11-methyl-3-hydroxy-dodecanoyl-ACP in the cytosol. 11-methyl-3-oxo-dodecanoyl-ACP:NADP+ oxidoreductase (EC 1.1.1.0), encoded by SMa0854 and SMc01157 and SMa1367 and SMc00572 and SMa0959 and SMc04391 and SMa1398.
- 11-methyl-3-hydroxy-dodecanoyl-ACP => H2O + 11-methyl-trans-dodec-2-enoyl-ACP in the cytosol. 11-methyl-3-hydroxy-dodecanoyl-ACP hydro-lyase (EC 4.2.1.0), no gene assigned.
- NADH + H+ + 11-methyl-trans-dodec-2-enoyl-ACP => NAD + 11-methyl-dodecanoyl-ACP in the cytosol. 11-methyl-trans-dodec-2-enoyl-ACP:NAD+ oxidoreductase (A-specific) (EC 1.3.1.0), encoded by SMc00326 and SMc00005.
- Malonyl-acyl-carrierprotein- + 11-methyl-dodecanoyl-ACP => CO2 + ACP + 13-methyl-3-oxo-tetra-decanoyl-ACP in the cytosol. 11-methyl-dodecanoyl-ACP:malonyl-[acyl-carrier-protein] C-acyltransferase (decarboxylating) (EC 2.3.1.0), encoded by SMc04273 and SMa0853 and SMc01785 and SMc00574.
- NADPH + H+ + 13-methyl-3-oxo-tetra-decanoyl-ACP <=> NADP + 13-methyl-3-hydroxy-tetra-decanoyl-ACP in the cytosol. 13-methyl-3-oxo-tetra-decanoyl-ACP:NADP+ oxidoreductase (EC 1.1.1.0), encoded by SMa0854 and SMc01157 and SMa1367 and SMc00572 and SMa0959 and SMc04391 and SMa1398.
- 13-methyl-3-hydroxy-tetra-decanoyl-ACP => H2O + 13-methyl-trans-tetra-dec-2-enoyl-ACP in the cytosol. 13-methyl-3-hydroxy-tetra-decanoyl-ACP hydro-lyase (EC 4.2.1.0), no gene assigned.
- NADH + H+ + 13-methyl-trans-tetra-dec-2-enoyl-ACP => NAD + 13-methyl-tetra-decanoyl-ACP in the cytosol. 13-methyl-trans-tetra-dec-2-enoyl-ACP:NAD+ oxidoreductase (A-specific) (EC 1.3.1.0), encoded by SMc00326 and SMc00005.
- Malonyl-acyl-carrierprotein- + 13-methyl-tetra-decanoyl-ACP => CO2 + ACP + 15-methyl-3-oxo-hexa-decanoyl-ACP in the cytosol. 13-methyl-tetra-decanoyl-ACP:malonyl-[acyl-carrier-protein] C-acyltransferase (decarboxylating) (EC 2.3.1.0), encoded by SMc04273 and SMa0853 and SMc01785 and SMc00574.
- NADPH + H+ + 15-methyl-3-oxo-hexa-decanoyl-ACP <=> NADP + 15-methyl-3-hydroxy-hexa-decanoyl-ACP in the cytosol. 15-methyl-3-oxo-hexa-decanoyl-ACP:NADP+ oxidoreductase (EC 1.1.1.0), encoded by SMa0854 and SMc01157 and SMa1367 and SMc00572 and SMa0959 and SMc04391 and SMa1398.
- 15-methyl-3-hydroxy-hexa-decanoyl-ACP => H2O + 15-methyl-trans-hexa-dec-2-enoyl-ACP in the cytosol. 15-methyl-3-hydroxy-hexa-decanoyl-ACP hydro-lyase (EC 4.2.1.0), no gene assigned.
- NADPH + H+ + 15-methyl-trans-hexa-dec-2-enoyl-ACP => NADP + 15-methyl-hexa-decanoyl-ACP in the cytosol. 15-methyl-trans-hexa-dec-2-enoyl-ACP:NADP+ oxidoreductase (A-specific) (EC 1.3.1.0), encoded by SM_b20493.
- NADH + H+ + 15-methyl-trans-hexa-dec-2-enoyl-ACP => NAD + 15-methyl-hexa-decanoyl-ACP in the cytosol. 15-methyl-trans-hexa-dec-2-enoyl-ACP:NAD+ oxidoreductase (A-specific) (EC 1.3.1.0), encoded by SMc00326 and SMc00005.
- NADPH + H+ + 13-methyl-trans-tetra-dec-2-enoyl-ACP => NADP + 13-methyl-tetra-decanoyl-ACP in the cytosol. 13-methyl-trans-tetra-dec-2-enoyl-ACP:NADP+ oxidoreductase (A-specific) (EC 1.3.1.0), encoded by SM_b20493.
- NADPH + H+ + 11-methyl-trans-dodec-2-enoyl-ACP => NADP + 11-methyl-dodecanoyl-ACP in the cytosol. 11-methyl-trans-dodec-2-enoyl-ACP:NADP+ oxidoreductase (A-specific) (EC 1.3.1.0), encoded by SM_b20493.
- NADPH + H+ + 9-methyl-trans-dec-2-enoyl-ACP => NADP + 9-methyl-decanoyl-ACP in the cytosol. 9-methyl-trans-dec-2-enoyl-ACP:NADP+ oxidoreductase (A-specific) (EC 1.3.1.0), encoded by SM_b20493.
- NADPH + H+ + 7-methyl-trans-oct-2-enoyl-ACP => NADP + 7-methyl-octanoyl-ACP in the cytosol. 7-methyl-trans-oct-2-enoyl-ACP:NADP+ oxidoreductase (A-specific) (EC 1.3.1.0), encoded by SM_b20493.
- NADH + H+ + 5-methyl-trans-hex-2-enoyl-ACP => NAD + 5-methyl-hexanoyl-ACP in the cytosol. 5-methyl-trans-hex-2-enoyl-ACP:NAD+ oxidoreductase (A-specific) (EC 1.3.1.0), encoded by SMc00326 and SMc00005.
- NADPH + H+ + 4-methyl-3-oxo-pentanoyl-ACP <=> NADP + 4-methyl-3-hydroxy-pentanoyl-ACP in the cytosol. 4-methyl-3-oxo-pentanoyl-ACP:NADP+ oxidoreductase (EC 1.1.1.0), encoded by SMa0854 and SMc01157 and SMa1367 and SMc00572 and SMa0959 and SMc04391 and SMa1398.
- NADPH + H+ + 4-methyl-3-oxo-hexanoyl-ACP <=> NADP + 4-methyl-3-hydroxy-hexanoyl-ACP in the cytosol. 4-methyl-3-oxo-hexanoyl-ACP:NADP+ oxidoreductase (EC 1.1.1.0), encoded by SMa0854 and SMc01157 and SMa1367 and SMc00572 and SMa0959 and SMc04391 and SMa1398.
- 4-methyl-3-hydroxy-hexanoyl-ACP => H2O + 4-methyl-trans-hex-2-enoyl-ACP in the cytosol. 4-methyl-3-hydroxy-hexanoyl-ACP hydro-lyase (EC 4.2.1.0), no gene assigned.
- NADPH + H+ + 4-methyl-trans-hex-2-enoyl-ACP => NADP + 4-methyl-hexanoyl-ACP in the cytosol. 4-methyl-trans-hex-2-enoyl-ACP:NADP+ oxidoreductase (A-specific) (EC 1.3.1.0), encoded by SM_b20493.
- Malonyl-acyl-carrierprotein- + 4-methyl-hexanoyl-ACP => CO2 + ACP + 6-methyl-3-oxo-octanoyl-ACP in the cytosol. 4-methyl-hexanoyl-ACP:malonyl-[acyl-carrier-protein] C-acyltransferase (decarboxylating) (EC 2.3.1.0), encoded by SMc04273 and SMa0853 and SMc01785 and SMc00574.